Path2Models BMID000000141519: Lipoic acid metabolism
Organism: Escherichia coli O103:H2 (strain 12009 / EHEC)
6 reactions and 4 genes.
The model assigns no subsystems; reactions are grouped by the KEGG pathway of their KEGG reaction, so a group may be only a fragment of its pathway. Arrows are two-way because the pipeline did not curate directions.

- AMP + a [lipoyl-carrier protein] N6-lipoyl-L-lysine <=> lipoyl-AMP(1-) + apoprotein in the intracellular. R07771 (EC 2.7.7.63), encoded by ECO103_5247.
- H(+) + lipoate + ATP <=> diphosphate(3-) + lipoyl-AMP(1-) in the intracellular. ATP:lipoate adenylyltransferase (EC 2.7.7.63), encoded by ECO103_5247 or MetaCyc_GJA9_5439_MONOMER.
- holo-[acyl-carrier protein] + a [lipoyl-carrier protein] N6-lipoyl-L-lysine <=> Lipoyl-[acp] + apoprotein in the intracellular. lipoyl-[acp]:protein N6-lipoyltransferase (EC 2.3.1.181), encoded by ECO103_0637.
- 2 5'-deoxyadenosine + 2 L-methionine zwitterion + Lipoyl-[acp] <=> 2 S-adenosyl-L-methionine + 2 a sulfur acceptor + octanoyl-[acyl-carrier protein] in the intracellular. octanoyl-[acp]:sulfur sulfurtransferase (EC 2.8.1.8), encoded by ECO103_0635.
- 2 5'-deoxyadenosine + 2 L-methionine zwitterion + a [lipoyl-carrier protein] N6-lipoyl-L-lysine <=> 2 S-adenosyl-L-methionine + Protein N6-(octanoyl)lysine + 2 a sulfur acceptor in the intracellular. protein N6-(octanoyl)lysine:sulfur sulfurtransferase (EC 2.8.1.8), encoded by ECO103_0635.
- apoprotein + octanoyl-[acyl-carrier protein] <=> Protein N6-(octanoyl)lysine + holo-[acyl-carrier protein] in the intracellular. octanoyl-[acp]:protein N6-octanoyltransferase (EC 2.3.1.181), encoded by ECO103_0637.

Genes: ECO103_0635, ECO103_0637, ECO103_5247, MetaCyc_GJA9_5439_MONOMER